Cardiolipin Biosynthesis CL(i-14:0/i-19:0/23:0/25:0) (SMP0577964)

Organism: Bos taurus
Category: Metabolite Pathway / Metabolic
Propagated by homology from SMP0474790

Reactions among these elements
1. Dihydroxyacetone phosphate + NADH => Glycerol 3-phosphate + NAD; enzyme: Glycerol-3-phosphate dehydrogenase [NAD(+)], cytoplasmic (GPD1)
2. Isotetradecanoyl-CoA + Glycerol 3-phosphate => Coenzyme A + LysoPA(i-14:0/0:0); enzyme: Glycerol-3-phosphate acyltransferase

Proteins
Glycerol-3-phosphate dehydrogenase [NAD(+)], cytoplasmic (GPD1, Q5EA88); Glycerol-3-phosphate dehydrogenase [NAD(+)], cytoplasmic (GPD1, Q2HJE6); Phosphatidate cytidylyltransferase 2 (CDS2, A0JNC1); CDP-diacylglycerol--glycerol-3-phosphate 3-phosphatidyltransferase, mitochondrial (PGS1, Q2KJ28); Glycerol-3-phosphate acyltransferase; 1-Acyl-sn-glycerol-3-phosphate acyltransferase epsilon; Phosphatidylglycerophosphatase and protein-tyrosine phosphatase 1; Cardiolipin synthase

Genes in the diagram
GPAM, AGPAT4, PTPMT1, CRLS1

Metabolites
CDP-DG(i-14:0/i-19:0); Coenzyme A; Cytidine monophosphate; Cytidine triphosphate; Dihydroxyacetone phosphate; Glycerol 3-phosphate; Hydrogen Ion; Isononadecanoyl-CoA; Isotetradecanoyl-CoA; LysoPA(i-14:0/0:0); NAD; NADH; PG(16:0/16:0); Phosphate; Pyrophosphate; Water

Description
Cardiolipin (CL) is an important component of the inner mitochondrial membrane where it constitutes about 20% of the total lipid composition. It is essential for the optimal function of numerous enzymes that are involved in mitochondrial energy metabolism (Wikipedia). Cardiolipin biosynthesis occurs mainly in the mitochondria, but there also exists an alternative synthesis route for CDP-diacylglycerol that takes place in the endoplasmic reticulum. This second route may supplement this pathway. All membrane-localized enzymes are coloured dark green in the image. First, dihydroxyacetone phosphate (or glycerone phosphate) from glycolysis is used by the cytosolic enzyme glycerol-3-phosphate dehydrogenase [NAD(+)] to synthesize sn-glycerol 3-phosphate. Second, the mitochondrial outer membrane enzyme glycerol-3-phosphate acyltransferase esterifies an acyl-group to the sn-1 position of sn-glycerol 3-phosphate to form 1-acyl-sn-glycerol 3-phosphate (lysophosphatidic acid or LPA). Third, the enzyme 1-acyl-sn-glycerol-3-phosphate acyltransferase converts LPA into phosphatidic acid (PA or 1,2-diacyl-sn-glycerol 3-phosphate) by esterifying an acyl-group to the sn-2 position of the glycerol backbone. PA is then transferred to the inner mitochondrial membrane to continue cardiolipin synthesis. Fourth, magnesium-dependent phosphatidate cytidylyltransferase catalyzes the conversion of PA into CDP-diacylglycerol. Fifth, CDP-diacylglycerol--glycerol-3-phosphate 3-phosphatidyltransferase synthesizes phosphatidylglycerophosphate (PGP). Sixth, phosphatidylglycerophosphatase and protein-tyrosine phosphatase dephosphorylates PGP to form phosphatidylglycerol (PG). Last, cardiolipin synthase catalyzes the synthesis of cardiolipin by transferring a phosphatidyl group from a second CDP-diacylglycerol to PG. It requires a divalent metal cation cofactor.

References
PMID 16305752, PMID 16276094, PMID 19393038